59561.26 (emmamglass/ProbioticsAndWomensHealth): Limonene and pinene degradation
Organism: Trueperella bernardiae
5 reactions and 2 genes.
The model file names no subsystems; reactions are grouped by the subsystem or pathway that their identifiers have in BiGG, VMH, KEGG or MetaCyc, so a group may be only a fragment of its pathway.
Identifiers like pmad:BAY61_15565 are KEGG genes, often of other species, which seem to stand in for this genome's matching genes.

1. limonene,NADPH:oxygen oxidoreductase (rxn16230_c), EC 1.14.13.107
   O2 + (+)-Limonene + NADPH + H+ => Limonene oxide + H2O + NADP  (cytosol)
   Genes: pmad:BAY61_15565

2. (S)-limonene,NADH:oxygen oxidoreductase (rxn16222_c), EC 1.14.13.107
   Limonene + NADH + O2 + H+ => (4S)-Limonene-1,2-epoxide + H2O + NAD  (cytosol)
   Genes: pmad:BAY61_15565

3. Limonene 1,2-Monooxygenase (rxn04264_c), EC 1.14.13.107
   NADH + O2 + H+ + (+)-Limonene => H2O + NAD + Limonene oxide  (cytosol)
   Genes: pmad:BAY61_15565

4. (S)-limonene,NADPH:oxygen oxidoreductase (rxn16226_c), EC 1.14.13.107
   NADPH + O2 + H+ + Limonene => H2O + NADP + (4S)-Limonene-1,2-epoxide  (cytosol)
   Genes: pmad:BAY61_15565

5. 4-isopropenyl-7-methyloxepan-2-one lactonohydrolase (rxn14136_c), EC 3.1.1.83
   (4S,7R)-4-Isopropenyl-7-methyl-2-oxo-oxepanone + H2O => (3S)-6-Hydroxy-3-isopropenyl-heptanoate + H+  (cytosol)
   Genes: rbm:TEF_13045

Genes: pmad:BAY61_15565, rbm:TEF_13045